iECO103_1326 (pascalaldo/bigg_models_data): Transport, Inner Membrane (part 2 of 2)
Organism: an organism or community that the file does not name
325 reactions and 241 genes.

168. H2O transport via diffusion (periplasm)
   H2O [periplasm] <-> H2O [cytosol]
   Genes: ECO103_0919 (can also be spontaneous)

169. h2s transport (periplasm)
   Hydrogen sulfide [cytosol] -> Hydrogen sulfide [periplasm]
   Genes: none (spontaneous)

170. hydrogen transport diffusion (periplasm)
   H2 [periplasm] <-> H2 [cytosol]
   Genes: none (spontaneous)

171. 3-hydroxycinnamic acid transport via proton symport, reversible (periplasm)
   H+ [periplasm] + 3-hydroxycinnamic acid [periplasm] <-> 3-hydroxycinnamic acid [cytosol] + H+ [cytosol]
   Genes: ECO103_0335

172. L-histidine transport via ABC system (periplasm), EC 3.6.3.21
   ATP [cytosol] + L-Histidine [periplasm] + H2O [cytosol] -> Phosphate [cytosol] + ADP [cytosol] + L-Histidine [cytosol] + H+ [cytosol]
   Genes: ECO103_2773 and ECO103_2771 and ECO103_2770 and ECO103_2772

173. L-histidine reversible transport via proton symport (periplasm)
   H+ [periplasm] + L-Histidine [periplasm] <-> H+ [cytosol] + L-Histidine [cytosol]
   Genes: ECO103_0112

174. L-homoserineserine efflux via proton symport
   L-Homoserine [cytosol] + H+ [periplasm] -> L-Homoserine [periplasm] + H+ [cytosol]
   Genes: ECO103_0849 or ECO103_4339

175. 3-(3-hydroxyphenyl)propionate transport via proton symport, reversible (periplasm)
   H+ [periplasm] + 3-(3-hydroxy-phenyl)propionate [periplasm] <-> H+ [cytosol] + 3-(3-hydroxy-phenyl)propionate [cytosol]
   Genes: ECO103_0335

176. Hypoxanthine transport (periplasm)
   Hypoxanthine [periplasm] <-> Hypoxanthine [cytosol]

177. L-isoleucine transport via ABC system (periplasm)
   ATP [cytosol] + H2O [cytosol] + L-Isoleucine [periplasm] -> Phosphate [cytosol] + ADP [cytosol] + H+ [cytosol] + L-Isoleucine [cytosol]
   Genes: ECO103_4174 and ECO103_4175 and ECO103_4177 and ECO103_4180 and ECO103_4176

178. L-isoleucine reversible transport via proton symport (periplasm)
   H+ [periplasm] + L-Isoleucine [periplasm] <-> H+ [cytosol] + L-Isoleucine [cytosol]
   Genes: ECO103_0375

179. Indole transport via proton symport, reversible (periplasm)
   Indole [periplasm] + H+ [periplasm] <-> Indole [cytosol] + H+ [cytosol]
   Genes: ECO103_3910

180. Na+/myo-inositol symporter (periplasm)
   Sodium [periplasm] + myo-Inositol [periplasm] -> Sodium [cytosol] + myo-Inositol [cytosol]
   Genes: ECO103_4478

181. inosine transport in via proton symport (periplasm)
   Inosine [periplasm] + H+ [periplasm] -> H+ [cytosol] + Inosine [cytosol]
   Genes: ECO103_3547

182. inosine transport in via proton symport, reversible (periplasm)
   Inosine [periplasm] + H+ [periplasm] <-> H+ [cytosol] + Inosine [cytosol]
   Genes: ECO103_2924

183. isethionate transport via ABC system (periplasm)
   Isethionic acid [periplasm] + ATP [cytosol] + H2O [cytosol] -> Phosphate [cytosol] + ADP [cytosol] + Isethionic acid [cytosol] + H+ [cytosol]
   Genes: (ECO103_0344 and ECO103_0345 and ECO103_0346) or (ECO103_0981 and ECO103_0978 and ECO103_0979)

184. KDO(2)-lipid IV A transport via ABC system (periplasm)
   ATP [cytosol] + KDO(2)-lipid IV(A) [cytosol] + H2O [cytosol] -> KDO(2)-lipid IV(A) [periplasm] + Phosphate [cytosol] + ADP [cytosol] + H+ [cytosol]
   Genes: ECO103_0957

185. L-lactate reversible transport via proton symport (periplasm)
   H+ [periplasm] + L-Lactate [periplasm] <-> H+ [cytosol] + L-Lactate [cytosol]
   Genes: ECO103_3651

186. L-alanyl-D-glutamate transport in via proton symport (periplasm)
   L-alanine-D-glutamate [periplasm] + H+ [periplasm] -> H+ [cytosol] + L-alanine-D-glutamate [cytosol]
   Genes: ECO103_1775 or ECO103_4222 or ECO103_4882 or ECO103_0702

187. L-alanyl-L-glutamate transport in via proton symport (periplasm)
   L-alanine-L-glutamate [periplasm] + H+ [periplasm] -> H+ [cytosol] + L-alanine-L-glutamate [cytosol]
   Genes: ECO103_1775 or ECO103_4222 or ECO103_4882 or ECO103_0702

188. L-leucine transport via ABC system (periplasm)
   L-Leucine [periplasm] + ATP [cytosol] + H2O [cytosol] -> Phosphate [cytosol] + L-Leucine [cytosol] + ADP [cytosol] + H+ [cytosol]
   Genes: (ECO103_4174 and ECO103_4175 and ECO103_4177 and ECO103_4180 and ECO103_4176) or (ECO103_4174 and ECO103_4175 and ECO103_4177 and ECO103_4178 and ECO103_4176)

189. L-leucine reversible transport via proton symport (periplasm)
   L-Leucine [periplasm] + H+ [periplasm] <-> L-Leucine [cytosol] + H+ [cytosol]
   Genes: ECO103_0375

190. Lipoate transport via proton symport (periplasm)
   Lipoate [periplasm] + H+ [periplasm] -> H+ [cytosol] + Lipoate [cytosol]

191. L-Lyxose transport via proton symport (periplasm)
   L-Lyxose [periplasm] + H+ [periplasm] -> H+ [cytosol] + L-Lyxose [cytosol]
   Genes: ECO103_4620

192. D-Malate transport via proton symport (2 H) (periplasm)
   2 H+ [periplasm] + D-Malate [periplasm] -> 2 H+ [cytosol] + D-Malate [cytosol]
   Genes: ECO103_4256

193. maltose transport via PEP:Pyr PTS (periplasm)
   Phosphoenolpyruvate [cytosol] + Maltose [periplasm] -> Pyruvate [cytosol] + Maltose 6'-phosphate [cytosol]
   Genes: ECO103_2936 and ECO103_1761 and ECO103_2934 and ECO103_2935

194. Mannose-6-phosphate transport via phosphate antiport (periplasm)
   D-Mannose 6-phosphate [periplasm] + 2 Phosphate [cytosol] -> 2 Phosphate [periplasm] + D-Mannose 6-phosphate [cytosol]
   Genes: ECO103_4491

195. D-mannose transport via PEP:Pyr PTS (periplasm)
   Phosphoenolpyruvate [cytosol] + D-Mannose [periplasm] -> Pyruvate [cytosol] + D-Mannose 6-phosphate [cytosol]
   Genes: ECO103_2007 and ECO103_2008 and ECO103_2009 and ECO103_2934 and ECO103_2935

196. Methanol reversible transport via diffusion (periplasm)
   Methanol [periplasm] <-> Methanol [cytosol]
   Genes: none (spontaneous)

197. D-methionine transport via ABC system (periplasm)
   ATP [cytosol] + D-Methionine [periplasm] + H2O [cytosol] -> Phosphate [cytosol] + ADP [cytosol] + H+ [cytosol] + D-Methionine [cytosol]
   Genes: ECO103_0198 and ECO103_0199 and ECO103_0197

198. L-methionine S-oxide transport via ABC system (periplasm)
   L-Methionine Sulfoxide [periplasm] + ATP [cytosol] + H2O [cytosol] -> Phosphate [cytosol] + ADP [cytosol] + H+ [cytosol] + L-Methionine Sulfoxide [cytosol]

199. L-methionine R-oxide transport via ABC system (periplasm)
   L-methionine-R-sulfoxide [periplasm] + ATP [cytosol] + H2O [cytosol] -> Phosphate [cytosol] + L-methionine-R-sulfoxide [cytosol] + H+ [cytosol] + ADP [cytosol]

200. L-methionine transport via ABC system (periplasm)
   ATP [cytosol] + H2O [cytosol] + L-Methionine [periplasm] -> Phosphate [cytosol] + ADP [cytosol] + L-Methionine [cytosol] + H+ [cytosol]
   Genes: ECO103_0198 and ECO103_0199 and ECO103_0197

201. mannitol transport via PEP:Pyr PTS (periplasm)
   D-Mannitol [periplasm] + Phosphoenolpyruvate [cytosol] -> D-Mannitol 1-phosphate [cytosol] + Pyruvate [cytosol]
   Genes: ECO103_4583 and ECO103_2934 and ECO103_2935

202. manganese (Mn+2) transport in via proton symport (periplasm)
   H+ [periplasm] + Mn2+ [periplasm] -> H+ [cytosol] + Mn2+ [cytosol]
   Genes: ECO103_2917

203. methanesulfonate transport via ABC system (periplasm)
   ATP [cytosol] + H2O [cytosol] + methanesulfonate [periplasm] -> Phosphate [cytosol] + ADP [cytosol] + H+ [cytosol] + methanesulfonate [cytosol]
   Genes: ECO103_0981 and ECO103_0978 and ECO103_0979

204. Nicotinic acid uptake (periplasm)
   Nicotinate [periplasm] -> Nicotinate [cytosol]

205. NMN permease (periplasm)
   NMN [periplasm] -> NMN [cytosol]
   Genes: ECO103_0739

206. NMN transport via NMN glycohydrolase (periplasm), EC 3.2.2.14
   NMN [periplasm] + H2O [cytosol] -> Nicotinamide [cytosol] + H+ [cytosol] + alpha-D-Ribose 5-phosphate [cytosol]

207. Orotate transport via proton symport (2 H) (periplasm)
   Orotate [periplasm] + 2 H+ [periplasm] -> Orotate [cytosol] + 2 H+ [cytosol]
   Genes: ECO103_4256

208. phosphatidate transport via ABC system (n-C12:0, periplasm)
   1,2-didodecanoyl-sn-glycerol 3-phosphate [cytosol] + ATP [cytosol] + H2O [cytosol] -> Phosphate [cytosol] + ADP [cytosol] + H+ [cytosol] + 1,2-didodecanoyl-sn-glycerol 3-phosphate [periplasm]
   Genes: ECO103_0957

209. phosphatidate transport via ABC system (n-C14:0, periplasm)
   1,2-ditetradecanoyl-sn-glycerol 3-phosphate [cytosol] + ATP [cytosol] + H2O [cytosol] -> Phosphate [cytosol] + ADP [cytosol] + H+ [cytosol] + 1,2-ditetradecanoyl-sn-glycerol 3-phosphate [periplasm]
   Genes: ECO103_0957

210. phosphatidate transport via ABC system (n-C14:1, periplasm)
   ATP [cytosol] + H2O [cytosol] + 1,2-ditetradec-7-enoyl-sn-glycerol 3-phosphate [cytosol] -> Phosphate [cytosol] + ADP [cytosol] + H+ [cytosol] + 1,2-ditetradec-7-enoyl-sn-glycerol 3-phosphate [periplasm]
   Genes: ECO103_0957

211. phosphatidate transport via ABC system (n-C16:0, periplasm)
   ATP [cytosol] + H2O [cytosol] + 1,2-dihexadecanoyl-sn-glycerol 3-phosphate [cytosol] -> Phosphate [cytosol] + ADP [cytosol] + H+ [cytosol] + 1,2-dihexadecanoyl-sn-glycerol 3-phosphate [periplasm]
   Genes: ECO103_0957

212. phosphatidate transport via ABC system (n-C16:1, periplasm)
   ATP [cytosol] + H2O [cytosol] + 1,2-dihexadec-9-enoyl-sn-glycerol 3-phosphate [cytosol] -> Phosphate [cytosol] + 1,2-dihexadec-9-enoyl-sn-glycerol 3-phosphate [periplasm] + ADP [cytosol] + H+ [cytosol]
   Genes: ECO103_0957

213. phosphatidate transport via ABC system (n-C18:0, periplasm)
   ATP [cytosol] + H2O [cytosol] + 1,2-dioctadecanoyl-sn-glycerol 3-phosphate [cytosol] -> Phosphate [cytosol] + ADP [cytosol] + H+ [cytosol] + 1,2-dioctadecanoyl-sn-glycerol 3-phosphate [periplasm]
   Genes: ECO103_0957

214. phosphatidate transport via ABC system (n-C18:1, periplasm)
   1,2-dioctadec-11-enoyl-sn-glycerol 3-phosphate [cytosol] + ATP [cytosol] + H2O [cytosol] -> 1,2-dioctadec-11-enoyl-sn-glycerol 3-phosphate [periplasm] + Phosphate [cytosol] + ADP [cytosol] + H+ [cytosol]
   Genes: ECO103_0957

215. phenylacetaldehyde reversible transport via proton symport (periplasm)
   Phenylacetaldehyde [periplasm] + H+ [periplasm] <-> Phenylacetaldehyde [cytosol] + H+ [cytosol]

216. phosphatidylethanolamine transport via ABC system (n-C12:0, periplasm)
   ATP [cytosol] + H2O [cytosol] + phosphatidylethanolamine (didodecanoyl, n-C12:0) [cytosol] -> phosphatidylethanolamine (didodecanoyl, n-C12:0) [periplasm] + Phosphate [cytosol] + H+ [cytosol] + ADP [cytosol]
   Genes: ECO103_0957

217. phosphatidylethanolamine transport via ABC system (n-C14:0, periplasm)
   phosphatidylethanolamine (ditetradecanoyl, n-C14:0) [cytosol] + ATP [cytosol] + H2O [cytosol] -> Phosphate [cytosol] + ADP [cytosol] + H+ [cytosol] + phosphatidylethanolamine (ditetradecanoyl, n-C14:0) [periplasm]
   Genes: ECO103_0957

218. phosphatidylethanolamine transport via ABC system (n-C14:1, periplasm)
   ATP [cytosol] + H2O [cytosol] + phosphatidylethanolamine (ditetradec-7-enoyl, n-C14:1) [cytosol] -> Phosphate [cytosol] + ADP [cytosol] + phosphatidylethanolamine (ditetradec-7-enoyl, n-C14:1) [periplasm] + H+ [cytosol]
   Genes: ECO103_0957

219. phosphatidylethanolamine transport via ABC system (n-C16:0, periplasm)
   phosphatidylethanolamine (dihexadecanoyl, n-C16:0) [cytosol] + ATP [cytosol] + H2O [cytosol] -> Phosphate [cytosol] + ADP [cytosol] + H+ [cytosol] + phosphatidylethanolamine (dihexadecanoyl, n-C16:0) [periplasm]
   Genes: ECO103_0957

220. phosphatidylethanolamine transport via ABC system (n-C16:1, periplasm)
   ATP [cytosol] + phosphatidylethanolamine (dihexadec-9enoyl, n-C16:1) [cytosol] + H2O [cytosol] -> Phosphate [cytosol] + ADP [cytosol] + H+ [cytosol] + phosphatidylethanolamine (dihexadec-9enoyl, n-C16:1) [periplasm]
   Genes: ECO103_0957

221. phosphatidylethanolamine transport via ABC system (n-C18:0, periplasm)
   phosphatidylethanolamine (dioctadecanoyl, n-C18:0) [cytosol] + ATP [cytosol] + H2O [cytosol] -> Phosphate [cytosol] + phosphatidylethanolamine (dioctadecanoyl, n-C18:0) [periplasm] + ADP [cytosol] + H+ [cytosol]
   Genes: ECO103_0957

222. phosphatidylethanolamine transport via ABC system (n-C18:1, periplasm)
   phosphatidylethanolamine (dioctadec-11-enoyl, n-C18:1) [cytosol] + ATP [cytosol] + H2O [cytosol] -> Phosphate [cytosol] + ADP [cytosol] + H+ [cytosol] + phosphatidylethanolamine (dioctadec-11-enoyl, n-C18:1) [periplasm]
   Genes: ECO103_0957

223. phosphatidylglycerol transport via ABC system (n-C12:0, periplasm)
   Phosphatidylglycerol (didodecanoyl, n-C12:0) [cytosol] + ATP [cytosol] + H2O [cytosol] -> Phosphate [cytosol] + H+ [cytosol] + ADP [cytosol] + Phosphatidylglycerol (didodecanoyl, n-C12:0) [periplasm]
   Genes: ECO103_0957

224. phosphatidylglycerol transport via ABC system (n-C14:0, periplasm)
   ATP [cytosol] + Phosphatidylglycerol (ditetradecanoyl, n-C14:0) [cytosol] + H2O [cytosol] -> Phosphate [cytosol] + ADP [cytosol] + Phosphatidylglycerol (ditetradecanoyl, n-C14:0) [periplasm] + H+ [cytosol]
   Genes: ECO103_0957

225. phosphatidylglycerol transport via ABC system (n-C14:1, periplasm)
   ATP [cytosol] + Phosphatidylglycerol (ditetradec-7-enoyl, n-C14:1) [cytosol] + H2O [cytosol] -> Phosphate [cytosol] + ADP [cytosol] + H+ [cytosol] + Phosphatidylglycerol (ditetradec-7-enoyl, n-C14:1) [periplasm]
   Genes: ECO103_0957

226. phosphatidylglycerol transport via ABC system (n-C16:0, periplasm)
   ATP [cytosol] + Phosphatidylglycerol (dihexadecanoyl, n-C16:0) [cytosol] + H2O [cytosol] -> Phosphate [cytosol] + Phosphatidylglycerol (dihexadecanoyl, n-C16:0) [periplasm] + ADP [cytosol] + H+ [cytosol]
   Genes: ECO103_0957

227. phosphatidylglycerol transport via ABC system (n-C16:1, periplasm)
   ATP [cytosol] + H2O [cytosol] + Phosphatidylglycerol (dihexadec-9-enoyl, n-C16:1) [cytosol] -> Phosphate [cytosol] + ADP [cytosol] + H+ [cytosol] + Phosphatidylglycerol (dihexadec-9-enoyl, n-C16:1) [periplasm]
   Genes: ECO103_0957

228. phosphatidylglycerol transport via ABC system (n-C18:0, periplasm)
   ATP [cytosol] + Phosphatidylglycerol (dioctadecanoyl, n-C18:0) [cytosol] + H2O [cytosol] -> Phosphate [cytosol] + ADP [cytosol] + Phosphatidylglycerol (dioctadecanoyl, n-C18:0) [periplasm] + H+ [cytosol]
   Genes: ECO103_0957

229. phosphatidylglycerol transport via ABC system (n-C18:1, periplasm)
   ATP [cytosol] + Phosphatidylglycerol (dioctadec-11-enoyl, n-C18:1) [cytosol] + H2O [cytosol] -> Phosphate [cytosol] + Phosphatidylglycerol (dioctadec-11-enoyl, n-C18:1) [periplasm] + ADP [cytosol] + H+ [cytosol]
   Genes: ECO103_0957

230. phosphatidylglycerophosphate transport via ABC system (n-C12:0, periplasm)
   Phosphatidylglycerophosphate (didodecanoyl, n-C12:0) [cytosol] + ATP [cytosol] + H2O [cytosol] -> Phosphate [cytosol] + ADP [cytosol] + Phosphatidylglycerophosphate (didodecanoyl, n-C12:0) [periplasm] + H+ [cytosol]
   Genes: ECO103_0957

231. phosphatidylglycerophosphate transport via ABC system (n-C14:0, periplasm)
   Phosphatidylglycerophosphate (ditetradecanoyl, n-C14:0) [cytosol] + ATP [cytosol] + H2O [cytosol] -> Phosphate [cytosol] + H+ [cytosol] + ADP [cytosol] + Phosphatidylglycerophosphate (ditetradecanoyl, n-C14:0) [periplasm]
   Genes: ECO103_0957

232. phosphatidylglycerophosphate transport via ABC system (n-C14:1, periplasm)
   ATP [cytosol] + H2O [cytosol] + Phosphatidylglycerophosphate (ditetradec-7-enoyl, n-C14:1) [cytosol] -> Phosphate [cytosol] + Phosphatidylglycerophosphate (ditetradec-7-enoyl, n-C14:1) [periplasm] + ADP [cytosol] + H+ [cytosol]
   Genes: ECO103_0957

233. phosphatidylglycerophosphate transport via ABC system (n-C16:0, periplasm)
   ATP [cytosol] + H2O [cytosol] + Phosphatidylglycerophosphate (dihexadecanoyl, n-C16:0) [cytosol] -> Phosphate [cytosol] + Phosphatidylglycerophosphate (dihexadecanoyl, n-C16:0) [periplasm] + ADP [cytosol] + H+ [cytosol]
   Genes: ECO103_0957

234. phosphatidylglycerophosphate transport via ABC system (n-C16:1, periplasm)
   ATP [cytosol] + Phosphatidylglycerophosphate (dihexadec-9-enoyl, n-C16:1) [cytosol] + H2O [cytosol] -> Phosphate [cytosol] + ADP [cytosol] + H+ [cytosol] + Phosphatidylglycerophosphate (dihexadec-9-enoyl, n-C16:1) [periplasm]
   Genes: ECO103_0957

235. phosphatidylglycerophosphate transport via ABC system (n-C18:0, periplasm)
   ATP [cytosol] + H2O [cytosol] + Phosphatidylglycerophosphate (dioctadecanoyl, n-C18:0) [cytosol] -> Phosphate [cytosol] + H+ [cytosol] + Phosphatidylglycerophosphate (dioctadecanoyl, n-C18:0) [periplasm] + ADP [cytosol]
   Genes: ECO103_0957

236. phosphatidylglycerophosphate transport via ABC system (n-C18:1, periplasm)
   ATP [cytosol] + Phosphatidylglycerophosphate (dioctadec-11-enoyl, n-C18:1) [cytosol] + H2O [cytosol] -> Phosphate [cytosol] + ADP [cytosol] + H+ [cytosol] + Phosphatidylglycerophosphate (dioctadec-11-enoyl, n-C18:1) [periplasm]
   Genes: ECO103_0957

237. protoheme transport via ABC system (periplasm), EC 3.6.3.41
   Protoheme [cytosol] + ATP [cytosol] + H2O [cytosol] -> Phosphate [cytosol] + H+ [cytosol] + ADP [cytosol] + Protoheme [periplasm]
   Genes: ECO103_2676 and ECO103_2675 and ECO103_2674 and ECO103_2673 and ECO103_2672

238. L-phenylalanine reversible transport via proton symport (periplasm)
   H+ [periplasm] + L-Phenylalanine [periplasm] <-> H+ [cytosol] + L-Phenylalanine [cytosol]
   Genes: ECO103_1602 or ECO103_0112 or ECO103_0581

239. Pantothenate sodium symporter (periplasm)
   (R)-Pantothenate [periplasm] + Sodium [periplasm] -> (R)-Pantothenate [cytosol] + Sodium [cytosol]
   Genes: ECO103_3997

240. propanal transport via channel (periplasm)
   Propanal [cytosol] <-> Propanal [periplasm]

241. Na+/Propionate symporter (periplasm)
   Sodium [periplasm] + Propionate (n-C3:0) [periplasm] -> Propionate (n-C3:0) [cytosol] + Sodium [cytosol]
   Genes: ECO103_1061

242. 3-phenylpropionate transport via proton symport, reversible (periplasm)
   Phenylpropanoate [periplasm] + H+ [periplasm] <-> Phenylpropanoate [cytosol] + H+ [cytosol]
   Genes: ECO103_3053

243. L-Prolinylglycine (Pro-Gly) transport via ABC system (periplasm)
   ATP [cytosol] + L-Prolinylglycine [periplasm] + H2O [cytosol] -> Phosphate [cytosol] + H+ [cytosol] + ADP [cytosol] + L-Prolinylglycine [cytosol]
   Genes: ECO103_4276 and ECO103_4275 and ECO103_4274 and ECO103_4273 and ECO103_4272

244. L-proline transport via ABC system (periplasm)
   L-Proline [periplasm] + ATP [cytosol] + H2O [cytosol] -> Phosphate [cytosol] + H+ [cytosol] + L-Proline [cytosol] + ADP [cytosol]
   Genes: ECO103_3218 and ECO103_3219 and ECO103_3220

245. L-proline reversible transport via proton symport (periplasm)
   L-Proline [periplasm] + H+ [periplasm] <-> H+ [cytosol] + L-Proline [cytosol]
   Genes: ECO103_4863

246. Na+/Proline-L symporter (periplasm)
   Sodium [periplasm] + L-Proline [periplasm] -> L-Proline [cytosol] + Sodium [cytosol]
   Genes: ECO103_1061

247. psicoselysine transport via proton symport (periplasm)
   H+ [periplasm] + psicoselysine [periplasm] -> psicoselysine [cytosol] + H+ [cytosol]
   Genes: ECO103_4089

248. putrescine transport via ABC system (periplasm), EC 3.6.3.31
   Putrescine [periplasm] + ATP [cytosol] + H2O [cytosol] -> Putrescine [cytosol] + ADP [cytosol] + H+ [cytosol] + Phosphate [cytosol]
   Genes: (ECO103_0898 and ECO103_0899 and ECO103_0900 and ECO103_0901) or (ECO103_1233 and ECO103_1232 and ECO103_1169 and ECO103_1168) or (ECO103_1570 and ECO103_1571 and ECO103_1572 and ECO103_1573)

249. putrescine/ornithine antiporter (periplasm)
   Ornithine [cytosol] + Putrescine [periplasm] <-> Ornithine [periplasm] + Putrescine [cytosol]
   Genes: ECO103_0686

250. arginine/ornithine antiporter (periplasm)
   L-Arginine [periplasm] + Ornithine [cytosol] <-> Ornithine [periplasm] + L-Arginine [cytosol]
   Genes: ECO103_1745

251. Arginine/agmatine antiport (periplasm)
   L-Arginine [periplasm] + Agmatine [cytosol] <-> L-Arginine [cytosol] + Agmatine [periplasm]
   Genes: ECO103_4867

252. L-arginine transport out via proton antiport (cytoplasm to periplasm)
   H+ [periplasm] + L-Arginine [cytosol] -> H+ [cytosol] + L-Arginine [periplasm]
   Genes: ECO103_3498

253. L-arginine transport via ABC system (periplasm), EC 3.6.3.21
   L-Arginine [periplasm] + ATP [cytosol] + H2O [cytosol] -> Phosphate [cytosol] + ADP [cytosol] + H+ [cytosol] + L-Arginine [cytosol]
   Genes: (ECO103_2774 and ECO103_2771 and ECO103_2770 and ECO103_2772) or (ECO103_0907 and ECO103_0904 and ECO103_0905 and ECO103_0908 and ECO103_0906)

254. ornithine transport via ABC system (periplasm), EC 3.6.3.21
   Ornithine [periplasm] + ATP [cytosol] + H2O [cytosol] -> Ornithine [cytosol] + Phosphate [cytosol] + H+ [cytosol] + ADP [cytosol]
   Genes: ECO103_2774 and ECO103_2771 and ECO103_2770 and ECO103_2772

255. putrescine transport in via proton symport
   Putrescine [periplasm] + H+ [periplasm] -> H+ [cytosol] + Putrescine [cytosol]
   Genes: ECO103_1460 or ECO103_0686

256. pyridoxamine import
   Pyridoxamine [periplasm] -> Pyridoxamine [cytosol]

257. pyridoxine import
   Pyridoxine [periplasm] -> Pyridoxine [cytosol]

258. pyridoxal import
   Pyridoxal [periplasm] -> Pyridoxal [cytosol]

259. Quinate transport (periplasm)
   Quinate [periplasm] <-> Quinate [cytosol]

260. D-ribose transport via ABC system (periplasm), EC 3.6.3.17
   ATP [cytosol] + H2O [cytosol] + D-Ribose [periplasm] -> Phosphate [cytosol] + D-Ribose [cytosol] + ADP [cytosol] + H+ [cytosol]
   Genes: (ECO103_5027 and ECO103_5024 and ECO103_5025 and ECO103_5026) or (ECO103_4408 and ECO103_4406 and ECO103_4407 and ECO103_4409) or (ECO103_4839 and ECO103_4841 and ECO103_4838)

261. L-rhamnose transport via proton symport (periplasm)
   L-Rhamnose [periplasm] + H+ [periplasm] -> L-Rhamnose [cytosol] + H+ [cytosol]
   Genes: ECO103_4620

262. D-sorbitol transport via PEP:Pyr PTS (periplasm)
   D-Sorbitol [periplasm] + Phosphoenolpyruvate [cytosol] -> Pyruvate [cytosol] + D-Sorbitol 6-phosphate [cytosol]
   Genes: ECO103_2934 and ECO103_2935 and ECO103_3237 and ECO103_3239 and ECO103_3238

263. L-serine reversible transport via proton symport (periplasm)
   H+ [periplasm] + L-Serine [periplasm] <-> H+ [cytosol] + L-Serine [cytosol]
   Genes: ECO103_3339 or ECO103_3863

264. L-serine via sodium symport (periplasm)
   Sodium [periplasm] + L-Serine [periplasm] -> L-Serine [cytosol] + Sodium [cytosol]
   Genes: ECO103_3834

265. shikimate transport in via proton symport (periplasm)
   H+ [periplasm] + Shikimate [periplasm] -> Shikimate [cytosol] + H+ [cytosol]
   Genes: ECO103_2445

266. sucrose transport via PEP:Pyr  (periplasm)
   Sucrose [periplasm] + Phosphoenolpyruvate [cytosol] -> Sucrose 6-phosphate [cytosol] + Pyruvate [cytosol]
   Genes: ECO103_2936 and ECO103_2947 and ECO103_2934 and ECO103_2935

267. sulfoacetate transport via ABC system (periplasm)
   sulfoacetate [periplasm] + ATP [cytosol] + H2O [cytosol] -> Phosphate [cytosol] + H+ [cytosol] + ADP [cytosol] + sulfoacetate [cytosol]
   Genes: ECO103_0981 and ECO103_0978 and ECO103_0979

268. D-tartrate transport via proton symport (3 H) (periplasm)
   D-tartrate [periplasm] + 3 H+ [periplasm] -> 3 H+ [cytosol] + D-tartrate [cytosol]
   Genes: ECO103_4875

269. taurine transport via ABC system (periplasm), EC 3.6.3.36
   ATP [cytosol] + Taurine [periplasm] + H2O [cytosol] -> Phosphate [cytosol] + ADP [cytosol] + H+ [cytosol] + Taurine [cytosol]
   Genes: ECO103_0344 and ECO103_0345 and ECO103_0346

270. thiol:disulfide reductase (DsbC)
   fused thiol:disulfide interchange protein (reduced) [cytosol] + protein disulfide isomerase II (oxidized) [periplasm] -> protein disulfide isomerase II (reduced) [periplasm] + fused thiol:disulfide interchange protein (oxidized) [cytosol]
   Genes: ECO103_3468 and ECO103_4931

271. thiol:disulfide reductase (DsbG)
   fused thiol:disulfide interchange protein (reduced) [cytosol] + periplasmic disulfide isomerase/thiol-disulphide oxidase (oxidized) [periplasm] -> periplasmic disulfide isomerase/thiol-disulphide oxidase (reduced) [periplasm] + fused thiol:disulfide interchange protein (oxidized) [cytosol]
   Genes: ECO103_4931 and ECO103_0613

272. thymidine transport in via proton symport (periplasm)
   Thymidine [periplasm] + H+ [periplasm] -> Thymidine [cytosol] + H+ [cytosol]
   Genes: ECO103_2918 or ECO103_3547

273. thymidine transport in via proton symport, reversible (periplasm)
   H+ [periplasm] + Thymidine [periplasm] <-> H+ [cytosol] + Thymidine [cytosol]
   Genes: ECO103_2924

274. thiamine transport via ABC system (periplasm)
   ATP [cytosol] + H2O [cytosol] + Thiamin [periplasm] -> Thiamin [cytosol] + ADP [cytosol] + H+ [cytosol] + Phosphate [cytosol]
   Genes: ECO103_0069 and ECO103_0068 and ECO103_0067

275. thymine transport out via proton antiport (periplasm)
   Thymine [cytosol] + H+ [periplasm] -> H+ [cytosol] + Thymine [periplasm]

276. trehalose transport via PEP:Pyr PTS (periplasm), EC 2.7.1.69
   Trehalose [periplasm] + Phosphoenolpyruvate [cytosol] -> alpha,alpha'-Trehalose 6-phosphate [cytosol] + Pyruvate [cytosol]
   Genes: ECO103_2936 and ECO103_2934 and ECO103_2935 and ECO103_5036

277. L-tryptophan reversible transport via proton symport (periplasm)
   L-Tryptophan [periplasm] + H+ [periplasm] <-> L-Tryptophan [cytosol] + H+ [cytosol]
   Genes: ECO103_3910 or ECO103_4449 or ECO103_1602 or ECO103_0112

278. L-tyrosine reversible transport via proton symport (periplasm)
   H+ [periplasm] + L-Tyrosine [periplasm] <-> L-Tyrosine [cytosol] + H+ [cytosol]
   Genes: ECO103_1602 or ECO103_2166 or ECO103_0112 or ECO103_0581

279. uracil transport in via proton symport (periplasm)
   H+ [periplasm] + Uracil [periplasm] -> H+ [cytosol] + Uracil [cytosol]
   Genes: ECO103_3014

280. uracil transport in via proton symport, reversible (periplasm)
   H+ [periplasm] + Uracil [periplasm] <-> H+ [cytosol] + Uracil [cytosol]
   Genes: ECO103_1052

281. Urea transport via facilitate diffusion (periplasm)
   Urea [periplasm] <-> Urea [cytosol]
   Genes: ECO103_4601

282. uridine transport in via proton symport (periplasm)
   H+ [periplasm] + Uridine [periplasm] -> H+ [cytosol] + Uridine [cytosol]
   Genes: ECO103_2918 or ECO103_3547

283. uridine transport in via proton symport, reversible (periplasm)
   H+ [periplasm] + Uridine [periplasm] <-> H+ [cytosol] + Uridine [cytosol]
   Genes: ECO103_2924

284. L-valine transport via ABC system (periplasm)
   L-Valine [periplasm] + ATP [cytosol] + H2O [cytosol] -> Phosphate [cytosol] + H+ [cytosol] + L-Valine [cytosol] + ADP [cytosol]
   Genes: ECO103_4174 and ECO103_4175 and ECO103_4177 and ECO103_4180 and ECO103_4176

285. L-valine reversible transport via proton symport (periplasm)
   L-Valine [periplasm] + H+ [periplasm] <-> H+ [cytosol] + L-Valine [cytosol]
   Genes: ECO103_0375 or (ECO103_3223 and ECO103_3222)

286. xanthine transport in via proton symport (periplasm)
   Xanthine [periplasm] + H+ [periplasm] -> H+ [cytosol] + Xanthine [cytosol]
   Genes: ECO103_4503 or ECO103_3457

287. xanthine reversible transport (periplasm)
   Xanthine [periplasm] <-> Xanthine [cytosol]

288. Xanthosine transport via proton symport (periplasm)
   H+ [periplasm] + Xanthosine [periplasm] <-> H+ [cytosol] + Xanthosine [cytosol]
   Genes: ECO103_2924

289. L-xylulose transport in via proton symport (periplasm)
   L-Xylulose [periplasm] + H+ [periplasm] -> L-Xylulose [cytosol] + H+ [cytosol]
   Genes: ECO103_4657 and ECO103_4656 and ECO103_4655

290. D-xylose transport via ABC system (periplasm)
   ATP [cytosol] + D-Xylose [periplasm] + H2O [cytosol] -> Phosphate [cytosol] + ADP [cytosol] + H+ [cytosol] + D-Xylose [cytosol]
   Genes: ECO103_4668 and ECO103_4667 and ECO103_4666

291. D-xylose transport in via proton symport (periplasm)
   H+ [periplasm] + D-Xylose [periplasm] -> H+ [cytosol] + D-Xylose [cytosol]
   Genes: ECO103_4779

292. hexanoate transport via proton symport, reversible (periplasm)
   H+ [periplasm] + Hexanoate (n-C6:0) [periplasm] <-> Hexanoate (n-C6:0) [cytosol] + H+ [cytosol]

293. 4-hydroxy-L-threonine transport
   4-Hydroxy-L-threonine [periplasm] + H+ [periplasm] <-> H+ [cytosol] + 4-Hydroxy-L-threonine [cytosol]
   Genes: ECO103_3863

294. 1-deoxy-d-xyluose transport
   H+ [periplasm] + 1-deoxy-D-xylulose [periplasm] -> 1-deoxy-D-xylulose [cytosol] + H+ [cytosol]

295. N-Acetyl-D-galactosamine transport via PEP:Pyr PTS  (periplasm)
   N-Acetyl-D-galactosamine [periplasm] + Phosphoenolpyruvate [cytosol] -> N Acetyl D galactosamine 6 phosphate [cytosol] + Pyruvate [cytosol]
   Genes: ECO103_3878 and ECO103_3879 and ECO103_3880 and ECO103_3881 and ECO103_3882

296. L-arabinose transport via ABC system (periplasm), EC 3.6.3.17
   ATP [cytosol] + H2O [cytosol] + L-Arabinose [periplasm] -> Phosphate [cytosol] + ADP [cytosol] + H+ [cytosol] + L-Arabinose [cytosol]
   Genes: ECO103_2160 and ECO103_2159 and ECO103_2158

297. L-arabinose transport via proton symport (periplasm)
   H+ [periplasm] + L-Arabinose [periplasm] <-> H+ [cytosol] + L-Arabinose [cytosol]
   Genes: ECO103_3401

298. L-arabinose transport via proton antiport (periplasm)
   H+ [periplasm] + L-Arabinose [cytosol] -> H+ [cytosol] + L-Arabinose [periplasm]
   Genes: ECO103_1659

299. Lysine/Cadaverine antiporter (periplasm)
   H+ [periplasm] + 1,5-Diaminopentane [cytosol] + L-Lysine [periplasm] -> 1,5-Diaminopentane [periplasm] + H+ [cytosol] + L-Lysine [cytosol]
   Genes: ECO103_4884

300. L-lysine transport out via proton antiport (cytoplasm to periplasm)
   L-Lysine [cytosol] + H+ [periplasm] -> H+ [cytosol] + L-Lysine [periplasm]
   Genes: ECO103_3498

301. L-lysine transport via ABC system (periplasm), EC 3.6.3.21
   L-Lysine [periplasm] + ATP [cytosol] + H2O [cytosol] -> Phosphate [cytosol] + ADP [cytosol] + H+ [cytosol] + L-Lysine [cytosol]
   Genes: ECO103_2774 and ECO103_2771 and ECO103_2770 and ECO103_2772

302. L-lysine transport in via proton symport (periplasm)
   H+ [periplasm] + L-Lysine [periplasm] -> H+ [cytosol] + L-Lysine [cytosol]
   Genes: ECO103_2631

303. D-carnitine transport via ABC system (periplasm)
   D-Carnitine [periplasm] + ATP [cytosol] + H2O [cytosol] -> Phosphate [cytosol] + H+ [cytosol] + ADP [cytosol] + D-Carnitine [cytosol]
   Genes: ECO103_3218 and ECO103_3219 and ECO103_3220

304. D-carnitine outward transport (H+ antiport)
   D-Carnitine [periplasm] + H+ [periplasm] <-> H+ [cytosol] + D-Carnitine [cytosol]
   Genes: ECO103_4863

305. L-carnitine/D-carnitine antiporter (periplasm)
   L-Carnitine [periplasm] + D-Carnitine [cytosol] -> D-Carnitine [periplasm] + L-Carnitine [cytosol]
   Genes: ECO103_0042

306. L-cysteine export via ABC system (cytoplasm to periplasm), EC 3.6.3.21
   L-Cysteine [cytosol] + ATP [cytosol] + H2O [cytosol] -> Phosphate [cytosol] + L-Cysteine [periplasm] + ADP [cytosol] + H+ [cytosol]
   Genes: ECO103_0929 and ECO103_0930

307. L-cysteine uptake via ABC system (periplasm), EC 3.6.3.21
   L-Cysteine [periplasm] + ATP [cytosol] + H2O [cytosol] -> Phosphate [cytosol] + ADP [cytosol] + H+ [cytosol] + L-Cysteine [cytosol]

308. L-cysteine export via facilitated transport
   L-Cysteine [cytosol] -> L-Cysteine [periplasm]
   Genes: ECO103_3157 or ECO103_1671

309. formate transport via proton symport (uptake only, periplasm)
   H+ [periplasm] + Formate [periplasm] -> H+ [cytosol] + Formate [cytosol]
   Genes: ECO103_0947 or ECO103_3009

310. formate transport via diffusion (cytoplasm to periplasm)
   Formate [cytosol] -> Formate [periplasm]
   Genes: ECO103_0947 or ECO103_3009

311. glutathione export via ABC system (cytoplasm to periplasm)
   ATP [cytosol] + Reduced glutathione [cytosol] + H2O [cytosol] -> Reduced glutathione [periplasm] + Phosphate [cytosol] + ADP [cytosol] + H+ [cytosol]
   Genes: ECO103_0929 and ECO103_0930

312. Reduced glutathione via ABC system (periplasm)
   Reduced glutathione [periplasm] + ATP [cytosol] + H2O [cytosol] -> Phosphate [cytosol] + H+ [cytosol] + ADP [cytosol] + Reduced glutathione [cytosol]
   Genes: ECO103_0873 and ECO103_0874 and ECO103_0875 and ECO103_0876

313. Lactose transport via proton aniport (periplasm)
   Lactose [cytosol] + H+ [periplasm] -> H+ [cytosol] + Lactose [periplasm]
   Genes: ECO103_2645 or ECO103_0072 or ECO103_1659

314. Lactose transport via proton symport (periplasm)
   H+ [periplasm] + Lactose [periplasm] <-> H+ [cytosol] + Lactose [cytosol]
   Genes: ECO103_0325

315. melibiose transport in via symport (periplasm)
   H+ [periplasm] + Melibiose [periplasm] -> H+ [cytosol] + Melibiose [cytosol]
   Genes: ECO103_4872

316. melibiose transport in via antiport (periplasm)
   H+ [periplasm] + Melibiose [cytosol] -> H+ [cytosol] + Melibiose [periplasm]
   Genes: ECO103_1659

317. spermidine transport via ABC system (periplasm), EC 3.6.3.31
   Spermidine [periplasm] + ATP [cytosol] + H2O [cytosol] -> Phosphate [cytosol] + ADP [cytosol] + H+ [cytosol] + Spermidine [cytosol]
   Genes: (ECO103_1233 and ECO103_1232 and ECO103_1169 and ECO103_1168) or (ECO103_1570 and ECO103_1571 and ECO103_1572 and ECO103_1573)

318. spermidine transport out via proton antiport (periplasm)
   H+ [periplasm] + Spermidine [cytosol] -> Spermidine [periplasm] + H+ [cytosol]
   Genes: ECO103_1739 and ECO103_1740

319. L-threonine transport via ABC system (periplasm)
   ATP [cytosol] + H2O [cytosol] + L-Threonine [periplasm] -> Phosphate [cytosol] + ADP [cytosol] + L-Threonine [cytosol] + H+ [cytosol]
   Genes: ECO103_4174 and ECO103_4175 and ECO103_4177 and ECO103_4180 and ECO103_4176

320. L-threonine efflux transport via proton antiport (periplasm)
   L-Threonine [cytosol] + H+ [periplasm] -> H+ [cytosol] + L-Threonine [periplasm]
   Genes: ECO103_0849 or ECO103_4340

321. L-threonine reversible transport via proton symport (periplasm)
   H+ [periplasm] + L-Threonine [periplasm] <-> H+ [cytosol] + L-Threonine [cytosol]
   Genes: ECO103_3863

322. L-threonine  via sodium symport (periplasm)
   Sodium [periplasm] + L-Threonine [periplasm] -> L-Threonine [cytosol] + Sodium [cytosol]
   Genes: ECO103_3834

323. D-arabinose transport via proton symport (periplasm)
   D-Arabinose [periplasm] + H+ [periplasm] <-> H+ [cytosol] + D-Arabinose [cytosol]
   Genes: ECO103_3401

324. D-arabinose transport via proton antiport (periplasm)
   H+ [periplasm] + D-Arabinose [cytosol] -> D-Arabinose [periplasm] + H+ [cytosol]
   Genes: ECO103_1659

325. D-arabinose transport via ABC system (periplasm)
   D-Arabinose [periplasm] + ATP [cytosol] + H2O [cytosol] -> Phosphate [cytosol] + ADP [cytosol] + H+ [cytosol] + D-Arabinose [cytosol]
   Genes: ECO103_2160 and ECO103_2159 and ECO103_2158